Path2Models BMID000000140879: Vitamin B6 metabolism
Organism: Wigglesworthia glossinidia brevipalpis
9 reactions and 5 genes.
The model assigns no subsystems; reactions are grouped by the KEGG pathway of their KEGG reaction, so a group may be only a fragment of its pathway. Arrows are two-way because the pipeline did not curate directions.

1. Pyridoxamine:oxygen oxidoreductase (deaminating), EC 1.4.3.5
   H2O + dioxygen + pyridoxaminium(1+) <-> NH4(+) + hydrogen peroxide + pyridoxal  (intracellular)
   Genes: WGLp337

2. Pyridoxamine-5'-phosphate:oxygen oxidoreductase (deaminating), EC 1.4.3.5
   H2O + pyridoxamine 5'-phosphate(1-) + dioxygen <-> NH4(+) + pyridoxal 5'-phosphate + hydrogen peroxide  (intracellular)
   Genes: WGLp337

3. Pyridoxine 5-phosphate:oxygen oxidoreductase, EC 1.4.3.5
   dioxygen + pyridoxine 5'-phosphate(2-) <-> pyridoxal 5'-phosphate + hydrogen peroxide  (intracellular)
   Genes: WGLp337

4. Pyridoxine:oxygen oxidoreductase (deaminating), EC 1.1.3.12, 1.4.3.5
   dioxygen + pyridoxine <-> hydrogen peroxide + pyridoxal  (intracellular)
   Genes: WGLp337

5. Pyridoxine:NADP+ 4-oxidoreductase, EC 1.1.1.65
   H(+) + pyridoxal + NADPH <-> pyridoxine + NADP(+)  (intracellular)
   Genes: WGLp337

6. NAD-dependent threonine 4-phosphate dehydrogenase, EC 1.1.1.262
   2 H(+) + NADH(2-) + (2S)-2-amino-3-oxo-4-(phosphonatooxy)butanoate <-> 4-(phosphonooxy)-L-threonine + NAD(+)  (intracellular)
   Genes: WGLp019

7. 4-phospho-D-erythronate:NAD+ 2-oxidoreductase, EC 1.1.1.290
   H(+) + NADH(2-) + (R)-3-hydroxy-2-oxo-4-(phosphonatoooxy)butanoate <-> 4-O-phosphonato-D-erythronate(3-) + NAD(+)  (intracellular)
   Genes: WGLp308

8. O-Phospho-4-hydroxy-L-threonine:2-oxoglutarate aminotransferase, EC 2.6.1.52
   2-oxoglutarate + 4-(phosphonooxy)-L-threonine <-> (R)-3-hydroxy-2-oxo-4-(phosphonatoooxy)butanoate + L-glutamate  (intracellular)
   Genes: WGLp486

9. pyridoxine 5'-phosphate synthase, EC 2.6.99.2
   H(+) + 2 H2O + pyridoxine 5'-phosphate(2-) + phosphate <-> 3-ammonio-2-oxopropyl phosphate(1-) + 1-deoxy-D-xylulose 5-phosphate(2-)  (intracellular)
   Genes: WGLp197